Acarbose and validamycin biosynthesis - Leisingera sp. NJS201
KEGG pathway lev00525
Organism: Leisingera sp. NJS201 (Prokaryotes > Bacteria > Alphaproteobacteria > Leisingera)
Derived from the reference map by orthology, which does not show that the pathway is active here.
Class: Metabolism > Biosynthesis of other secondary metabolites

Reactions
D-Glucose 1-phosphate => dTDP-glucose. dTTP + D-Glucose 1-phosphate <=> Diphosphate + dTDP-glucose (R02328, EC 2.7.7.24). Catalysed by glucose-1-phosphate thymidylyltransferase: rfbA (ETW23_23485).
dTDP-glucose => dTDP-4-oxo-6-deoxy-D-glucose. dTDP-glucose <=> dTDP-4-oxo-6-deoxy-D-glucose + H2O (R06513, EC 4.2.1.46). Catalysed by dTDP-glucose 4,6-dehydratase: rfbB (ETW23_23470).
